Plant polysaccharide degradation in Streptococcus mutans TCI 399
Subsystem of AGORA2 Streptococcus mutans TCI 399, a genome-scale metabolic model of Streptococcus mutans TCI 399, version 2.01. It holds 11 reactions and 5 genes.

reaction | equation | compartment | EC | gene rule | PMID
ABGAFT: UDP-apiose:apigenin 7-O-beta-D-glucoside 2-O-beta-D-apiofuranosyltransferase | Apigenin 7-O-beta-D-glucoside + UDP-apiose ⇌ Apigenin 7-O-[beta-D-apiosyl-(1->2)-beta-D-glucoside] + H+ + UDP | cytosol | - | K3W_RS0101295 | -
DGNTH: Digalacturonate hydrolase | Digalacturonate + H2O ⇌ 2 D-Galacturonate | cytosol | - | K3W_RS0103980 | -
INULINASE: Inulin degradation by beta-2->1-fructanase | 29 H2O + Chicory inulin → 29 D-Fructose + D-glucose | cytosol | - | - | -
KESTOASEe: Beta-2-1 fructan degradation, extracellular | 2 H2O + Kestose (2 fru, 1 glc inulin-type fructo-oligosaccharide) → 2 D-Fructose + D-glucose | extracellular space | 3.2.1.65 | - | -
KESTOPTASEe: Beta-2-1 fructan degradation, extracellular | 4 H2O + Kestopentaose (4 fru, 1 glc inulin-type fructo-oligosaccharide) → 4 D-Fructose + D-glucose | extracellular space | 3.2.1.65 | - | -
KESTOTTRASEe: Beta-2-1 fructan degradation, extracellular | 3 H2O + Kestotetraose (3 fru, 1 glc inulin-type fructo-oligosaccharide) → 3 D-Fructose + D-glucose | extracellular space | 3.2.1.65 | - | -
STYSGH: a-galactosidase (stachyose) | H2O + Stachyose ⇌ D-Galactose + Raffinose | cytosol | 3.2.1.22 | I6L88_RS04870 or K3W_RS0103950 | -
RAFGH: Raffinose galactohydrolase | H2O + Raffinose → D-Galactose + Sucrose | cytosol | 3.2.1.22 | I6L88_RS04870 or K3W_RS0103950 | -
SUCR: sucrose hydrolyzing enzyme | H2O + Sucrose → D-Fructose + D-glucose | cytosol | 3.2.1.26 | - | -
RAFH: raffinose hydrolyzing enzyme | H2O + Raffinose → D-Fructose + Melibiose | cytosol | 3.2.1.26 | K3W_RS0100375 | -
GALS3: a-galactosidase (melibiose) | H2O + Melibiose → D-Galactose + D-glucose | cytosol | 3.2.1.22 | I6L88_RS04870 or K3W_RS0103950 | -

Genes: K3W_RS0101295, K3W_RS0103980, I6L88_RS04870, K3W_RS0103950, K3W_RS0100375